One subsystem of 2702.107 (emmamglass/bacterialvaginosis_interactions), a genome-scale metabolic model of Gardnerella vaginalis: 5 reactions and 6 genes.
The model file names no subsystems; reactions are grouped by the subsystem or pathway that their identifiers have in BiGG, VMH, KEGG or MetaCyc, so a group may be only a fragment of its pathway.
Gene identifiers with a prefix, such as gvh:HMPREF9231_0868, appear to be sequence matches in KEGG and can belong to other species.

- 1,2-Propanediol + NAD <=> NADH + H+ + L-Lactaldehyde in the cytosol. Propane-1,2-diol:NAD+ oxidoreductase (EC 1.1.1.77), encoded by gvh:HMPREF9231_0868.
- 2-Hydroxybutyrate + NAD <=> NADH + H+ + 2-Oxobutyrate in the cytosol. 2-Hydroxybutyrate:NAD+ oxidoreductase (EC 1.1.1.27), encoded by gvh:HMPREF9231_0845 or gvg:HMPREF0421_20527.
- 2-Oxobutyrate + CoA <=> Formate + Propionyl-CoA in the cytosol. 2-Oxobutanoate formate lyase (EC 2.3.1.-, 2.3.1.54), encoded by gvg:HMPREF0421_20633.
- Propionyl-CoA + Phosphate <=> Propionyl phosphate + CoA in the cytosol. PTAALT-RXN (EC 2.3.1.-, 2.3.1.222, 2.3.1.8), encoded by gvh:HMPREF9231_0975.
- Propionate + ATP <=> ADP + Propionyl phosphate in the cytosol. ATP:propanoate phosphotransferase (EC 2.7.2.1, 2.7.2.15), encoded by gvh:HMPREF9231_0976.

Genes: gvh:HMPREF9231_0975, gvg:HMPREF0421_20633, gvh:HMPREF9231_0868, gvh:HMPREF9231_0845, gvg:HMPREF0421_20527, gvh:HMPREF9231_0976

Subsystem: Propanoate metabolism